One subsystem of AGORA2 Salmonella enterica subsp enterica serovar Enteritidis str CDC 2010K 1575, a genome-scale metabolic model of Salmonella enterica subsp enterica serovar Enteritidis str CDC 2010K 1575, version 2.01: 4 reactions and 4 genes.

reaction | equation | compartment | EC | gene rule | PMID
Adenine Phosphoribosyltransferase | Adenine + 5-Phospho-alpha-D-ribose 1-diphosphate -> AMP + Diphosphate | cytosol | 2.4.2.7, 2.4.2.8 | SEEE1575_RS30350 | -
Guanine Phosphoribosyltransferase | Guanine + 5-Phospho-alpha-D-ribose 1-diphosphate -> GMP + Diphosphate | cytosol | 2.4.2.22, 2.4.2.7, 2.4.2.8 | SEEE1575_RS28845 or SEEE1575_RS31175 | -
Hypoxanthine Phosphoribosyltransferase (Hypoxanthine) | Hypoxanthine + 5-Phospho-alpha-D-ribose 1-diphosphate -> IMP + Diphosphate | cytosol | 2.4.2.8 | SEEE1575_RS28845 | -
uracil phosphoribosyltransferase | 5-Phospho-alpha-D-ribose 1-diphosphate + uracil -> Diphosphate + UMP | cytosol | 2.4.2.9 | unknown gene and SEEE1575_RS27545 | -

Genes: SEEE1575_RS30350, SEEE1575_RS28845, SEEE1575_RS31175, SEEE1575_RS27545

Subsystem: Nucleotide salvage pathway